A KEGG organism pathway
Organism: Campylobacter showae (Prokaryotes > Bacteria > Campylobacterota > Campylobacter)
The steps and any description are KEGG's general ones. This genome's genes are matched to them by orthology.

[Reaction sequence 1]
1. D-Fructose 6-phosphate => D-Glucosamine 6-phosphate. L-Glutamine + D-Fructose 6-phosphate <=> L-Glutamate + D-Glucosamine 6-phosphate (R00768, EC 2.6.1.16). Catalysed by glutamine---fructose-6-phosphate transaminase (isomerizing): glmS (CSHOW_1380).
2. D-Glucosamine 6-phosphate => alpha-D-Glucosamine 1-phosphate. alpha-D-Glucosamine 1-phosphate <=> D-Glucosamine 6-phosphate (R02060, EC 5.4.2.10). Catalysed by phosphoglucosamine mutase: glmM (CSHOW_0096).
3. alpha-D-Glucosamine 1-phosphate => N-Acetyl-alpha-D-glucosamine 1-phosphate. Acetyl-CoA + alpha-D-Glucosamine 1-phosphate <=> CoA + N-Acetyl-alpha-D-glucosamine 1-phosphate (R05332, EC 2.3.1.157). Catalysed by bifunctional UDP-N-acetylglucosamine pyrophosphorylase / glucosamine-1-phosphate N-acetyltransferase: glmU (CSHOW_0883).
4. N-Acetyl-alpha-D-glucosamine 1-phosphate => UDP-N-acetyl-alpha-D-glucosamine. UTP + N-Acetyl-alpha-D-glucosamine 1-phosphate <=> Diphosphate + UDP-N-acetyl-alpha-D-glucosamine (R00416, EC 2.7.7.23). Catalysed by bifunctional UDP-N-acetylglucosamine pyrophosphorylase / glucosamine-1-phosphate N-acetyltransferase: glmU.
5. UDP-N-acetyl-alpha-D-glucosamine => UDP-N-acetyl-3-(1-carboxyvinyl)-D-glucosamine. Phosphoenolpyruvate + UDP-N-acetyl-alpha-D-glucosamine <=> UDP-N-acetyl-3-(1-carboxyvinyl)-D-glucosamine + Orthophosphate (R00660, EC 2.5.1.7). Catalysed by UDP-N-acetylglucosamine 1-carboxyvinyltransferase: murA (CSHOW_1015).
6. UDP-N-acetyl-3-(1-carboxyvinyl)-D-glucosamine => UDP-N-acetylmuramate. UDP-N-acetylmuramate + NAD+ <=> UDP-N-acetyl-3-(1-carboxyvinyl)-D-glucosamine + NADH + H+ (R03191, EC 1.3.1.98). Catalysed by UDP-N-acetylmuramate dehydrogenase: murB (CSHOW_1882). Alternatively: UDP-N-acetylmuramate + NADP+ <=> UDP-N-acetyl-3-(1-carboxyvinyl)-D-glucosamine + NADPH + H+ (R03192, EC 1.3.1.98). Catalysed by UDP-N-acetylmuramate dehydrogenase: murB.

[Reaction sequence 2]
1. UDP-N-acetyl-alpha-D-glucosamine => UDP-2-acetamido-2,6-dideoxy-beta-L-arabino-hexos-4-ulose. UDP-N-acetyl-alpha-D-glucosamine <=> UDP-2-acetamido-2,6-dideoxy-beta-L-arabino-hexos-4-ulose + H2O (R09697, EC 4.2.1.115). Catalysed by UDP-N-acetylglucosamine 4,6-dehydratase: pseB (CSHOW_1831).
2. UDP-2-acetamido-2,6-dideoxy-beta-L-arabino-hexos-4-ulose => UDP-4-amino-4,6-dideoxy-N-acetyl-beta-L-altrosamine. UDP-4-amino-4,6-dideoxy-N-acetyl-beta-L-altrosamine + 2-Oxoglutarate <=> UDP-2-acetamido-2,6-dideoxy-beta-L-arabino-hexos-4-ulose + L-Glutamate (R09825, EC 2.6.1.92). Catalysed by UDP-4-amino-4,6-dideoxy-L-N-acetyl-beta-L-altrosamine transaminase: pseC (CSHOW_1832).
3. UDP-4-amino-4,6-dideoxy-N-acetyl-beta-L-altrosamine => UDP-2,4-bis(acetamido)-2,4,6-trideoxy-beta-L-altropyranose. UDP-4-amino-4,6-dideoxy-N-acetyl-beta-L-altrosamine + Acetyl-CoA <=> UDP-2,4-bis(acetamido)-2,4,6-trideoxy-beta-L-altropyranose + CoA (R09842, EC 2.3.1.202). Catalysed by UDP-4-amino-4,6-dideoxy-N-acetyl-beta-L-altrosamine N-acetyltransferase: pseH (CSHOW_1836).
4. UDP-2,4-bis(acetamido)-2,4,6-trideoxy-beta-L-altropyranose => 2,4-Bis(acetamido)-2,4,6-trideoxy-beta-L-altropyranose. UDP-2,4-bis(acetamido)-2,4,6-trideoxy-beta-L-altropyranose + H2O <=> 2,4-Bis(acetamido)-2,4,6-trideoxy-beta-L-altropyranose + UDP (R09834, EC 3.6.1.57). Catalysed by UDP-2,4-diacetamido-2,4,6-trideoxy-beta-L-altropyranose hydrolase: pseG (CSHOW_1835).
5. 2,4-Bis(acetamido)-2,4,6-trideoxy-beta-L-altropyranose => Pseudaminic acid. 2,4-Bis(acetamido)-2,4,6-trideoxy-beta-L-altropyranose + Phosphoenolpyruvate + H2O <=> Pseudaminic acid + Orthophosphate (R09841, EC 2.5.1.97). Catalysed by pseudaminic acid synthase: pseI (CSHOW_1837).
6. Pseudaminic acid => CMP-pseudaminic acid. Pseudaminic acid + CTP <=> CMP-pseudaminic acid + Diphosphate (R09843, EC 2.7.7.81). Catalysed by pseudaminic acid cytidylyltransferase: pseF (CSHOW_1833).

[Reaction sequence 3]
1. Sedoheptulose 7-phosphate <=> D-glycero-beta-D-manno-Heptose 7-phosphate (R05645, EC 5.3.1.28). Catalysed by D-sedoheptulose 7-phosphate isomerase: gmhA (CSHOW_1551).
2. D-glycero-beta-D-manno-Heptose 7-phosphate => D-glycero-beta-D-manno-Heptose 1,7-bisphosphate. ATP + D-glycero-beta-D-manno-Heptose 7-phosphate <=> ADP + D-glycero-beta-D-manno-Heptose 1,7-bisphosphate (R05646, EC 2.7.1.167). Catalysed by D-beta-D-heptose 7-phosphate kinase / D-beta-D-heptose 1-phosphate adenosyltransferase: waaE (CSHOW_1552).
3. D-glycero-beta-D-manno-Heptose 1,7-bisphosphate => D-glycero-beta-D-manno-Heptose 1-phosphate. D-glycero-beta-D-manno-Heptose 1,7-bisphosphate + H2O <=> D-glycero-beta-D-manno-Heptose 1-phosphate + Orthophosphate (R05647, EC 3.1.3.82). Catalysed by D-glycero-D-manno-heptose 1,7-bisphosphate phosphatase: gmhB (CSHOW_1554).
4. D-glycero-beta-D-manno-Heptose 1-phosphate => ADP-D-glycero-beta-D-manno-heptose. ATP + D-glycero-beta-D-manno-Heptose 1-phosphate <=> Diphosphate + ADP-D-glycero-beta-D-manno-heptose (R05644, EC 2.7.7.70). Catalysed by D-beta-D-heptose 7-phosphate kinase / D-beta-D-heptose 1-phosphate adenosyltransferase: waaE.
5. ADP-D-glycero-beta-D-manno-heptose <=> ADP-L-glycero-beta-D-manno-heptose (R05176, EC 5.1.3.20). Catalysed by ADP-L-glycero-D-manno-heptose 6-epimerase: waaD (CSHOW_1553).

[Reaction sequence 4]
1. D-Ribulose 5-phosphate => D-Arabinose 5-phosphate. D-Arabinose 5-phosphate <=> D-Ribulose 5-phosphate (R01530, EC 5.3.1.13). Catalysed by arabinose-5-phosphate isomerase: kpsF (CSHOW_0022).
2. D-Arabinose 5-phosphate => 3-Deoxy-D-manno-octulosonate 8-phosphate. 3-Deoxy-D-manno-octulosonate 8-phosphate + Orthophosphate <=> Phosphoenolpyruvate + D-Arabinose 5-phosphate + H2O (R03254, EC 2.5.1.55). Catalysed by 2-dehydro-3-deoxyphosphooctonate aldolase (KDO 8-P synthase): kdsA (CSHOW_1495).
3. 3-Deoxy-D-manno-octulosonate 8-phosphate => 3-Deoxy-D-manno-octulosonate. 3-Deoxy-D-manno-octulosonate 8-phosphate + H2O <=> 3-Deoxy-D-manno-octulosonate + Orthophosphate (R03350, EC 3.1.3.45). Catalysed by 3-deoxy-D-manno-octulosonate 8-phosphate phosphatase (KDO 8-P phosphatase): kdsC (CSHOW_0641).
4. 3-Deoxy-D-manno-octulosonate => CMP-3-deoxy-D-manno-octulosonate. CTP + 3-Deoxy-D-manno-octulosonate <=> Diphosphate + CMP-3-deoxy-D-manno-octulosonate (R03351, EC 2.7.7.38). Catalysed by 3-deoxy-manno-octulosonate cytidylyltransferase (CMP-KDO synthetase): kdsB (CSHOW_0806).

[Reaction sequence 5]
1. UDP-N-acetyl-alpha-D-glucosamine => UDP-2-acetamido-4-dehydro-2,6-dideoxyglucose. UDP-N-acetyl-alpha-D-glucosamine <=> UDP-2-acetamido-4-dehydro-2,6-dideoxyglucose + H2O (R10266, EC 4.2.1.135). Catalysed by UDP-N-acetylglucosamine 4,6-dehydratase: pglF (CSHOW_1513).
2. UDP-2-acetamido-4-dehydro-2,6-dideoxyglucose => UDP-2-acetamido-4-amino-2,4,6-trideoxy-alpha-D-glucose. UDP-2-acetamido-4-amino-2,4,6-trideoxy-alpha-D-glucose + 2-Oxoglutarate <=> UDP-2-acetamido-4-dehydro-2,6-dideoxyglucose + L-Glutamate (R04529, EC 2.6.1.34). Catalysed by UDP-N-acetylbacillosamine transaminase: pglE (CSHOW_1514).
3. UDP-2-acetamido-4-amino-2,4,6-trideoxy-alpha-D-glucose => UDP-N,N'-diacetylbacillosamine. UDP-2-acetamido-4-amino-2,4,6-trideoxy-alpha-D-glucose + Acetyl-CoA <=> UDP-N,N'-diacetylbacillosamine + CoA (R10099, EC 2.3.1.203). Catalysed by UDP-N-acetylbacillosamine N-acetyltransferase: pglD (CSHOW_1515).

[Reaction sequence 6]
1. GDP-mannose => GDP-4-dehydro-6-deoxy-D-mannose. GDP-mannose <=> GDP-4-dehydro-6-deoxy-D-mannose + H2O (R00888, EC 4.2.1.47). Catalysed by GDPmannose 4,6-dehydratase: CSHOW_1842.
2. GDP-4-dehydro-6-deoxy-D-mannose => GDP-6-deoxy-D-talose. GDP-6-deoxy-D-talose + NAD+ <=> GDP-4-dehydro-6-deoxy-D-mannose + NADH + H+ (R03396, EC 1.1.1.135). Catalysed by GDP-6-deoxy-D-talose 4-dehydrogenase: CSHOW_1843. Alternatively: GDP-6-deoxy-D-talose + NADP+ <=> GDP-4-dehydro-6-deoxy-D-mannose + NADPH + H+ (R03398, EC 1.1.1.135). Catalysed by GDP-6-deoxy-D-talose 4-dehydrogenase: CSHOW_1843.

[Reaction sequence 7]
1. UDP-glucose => UDP-glucuronate. UDP-glucose + H2O + 2 NAD+ <=> UDP-glucuronate + 2 NADH + 2 H+ (R00286, EC 1.1.1.22). Catalysed by UDPglucose 6-dehydrogenase: ugd (CSHOW_1526).
2. UDP-glucuronate <=> UDP-D-galacturonate (R01385, EC 5.1.3.6). Catalysed by UDP-glucuronate 4-epimerase: CSHOW_1529.

[Reaction sequence 8 (genes listed for only part of it)]
1. D-Fructose 6-phosphate <=> D-Mannose 6-phosphate. Reaction R00772. No gene is listed for this step.
2. D-Mannose 6-phosphate <=> D-Mannose 1-phosphate (R01818, EC 5.4.2.8). Catalysed by phosphomannomutase / phosphoglucomutase: CSHOW_1055.
3. D-Mannose 1-phosphate => GDP-mannose. GTP + D-Mannose 1-phosphate <=> Diphosphate + GDP-mannose (R00885, EC 2.7.7.13). Catalysed by mannose-1-phosphate guanylyltransferase: CSHOW_1054.
4. GDP-mannose => GDP-4-dehydro-6-deoxy-D-mannose. Reaction R00888 (CSHOW_1842), as in step 1 of reaction sequence 6.
5. GDP-4-dehydro-6-deoxy-D-mannose => GDP-4-amino-4,6-dideoxy-alpha-D-mannose. Reaction R10460. No gene is listed for this step.

[Reaction sequence 9 (genes listed for only part of it)]
1. alpha-D-Glucose => alpha-D-Glucose 6-phosphate. Reaction R01786 or R02189. No gene is listed for this step.
2. alpha-D-Glucose 6-phosphate => D-Glucose 1-phosphate. D-Glucose 1-phosphate <=> alpha-D-Glucose 6-phosphate (R00959, EC 5.4.2.2). Catalysed by phosphomannomutase / phosphoglucomutase: CSHOW_1055.
3. D-Glucose 1-phosphate => UDP-glucose. UTP + D-Glucose 1-phosphate <=> Diphosphate + UDP-glucose (R00289, EC 2.7.7.9). Catalysed by UTP--glucose-1-phosphate uridylyltransferase: galU (CSHOW_1426).

[Reaction sequence 10 (genes listed for only part of it)]
1. Sedoheptulose 7-phosphate <=> D-glycero-alpha-D-manno-Heptose 7-phosphate (R09769, EC 5.3.1.28). Catalysed by D-sedoheptulose 7-phosphate isomerase: gmhA.
2. D-glycero-alpha-D-manno-Heptose 7-phosphate => D-glycero-alpha-D-manno-Heptose 1,7-bisphosphate. Reaction R09770. No gene is listed for this step.
3. D-glycero-alpha-D-manno-Heptose 1,7-bisphosphate => D-glycero-alpha-D-manno-Heptose 1-phosphate. D-glycero-alpha-D-manno-Heptose 1,7-bisphosphate + H2O <=> D-glycero-alpha-D-manno-Heptose 1-phosphate + Orthophosphate (R09771, EC 3.1.3.83). Catalysed by D-glycero-D-manno-heptose 1,7-bisphosphate phosphatase: gmhB.
4. D-glycero-alpha-D-manno-Heptose 1-phosphate => GDP-D-glycero-alpha-D-manno-heptose. Reaction R09772. No gene is listed for this step.

[Reaction sequence 11 (genes listed for only part of it)]
1. UDP-N-acetyl-alpha-D-glucosamine => UDP-N-acetyl-2-amino-2-deoxy-D-glucuronate. UDP-N-acetyl-alpha-D-glucosamine + 2 NAD+ + H2O <=> UDP-N-acetyl-2-amino-2-deoxy-D-glucuronate + 2 NADH + 2 H+ (R00421, EC 1.1.1.136). Catalysed by UDP-N-acetyl-D-glucosamine/UDP-N-acetyl-D-galactosamine dehydrogenase: CSHOW_1524.
2. UDP-N-acetyl-2-amino-2-deoxy-D-glucuronate <=> UDP-N-acetyl-D-galactosaminuronic acid. Reaction R08706. No gene is listed for this step.
3. From the substrate of step 1: UDP-N-acetyl-alpha-D-glucosamine <=> UDP-N-acetyl-D-galactosamine. Reaction R00418. No gene is listed for this step.
4. UDP-N-acetyl-D-galactosamine => UDP-N-acetyl-D-galactosaminuronic acid. UDP-N-acetyl-D-galactosamine + 2 NAD+ + H2O <=> UDP-N-acetyl-D-galactosaminuronic acid + 2 NADH + 2 H+ (R06894, EC 1.1.1.-). Catalysed by UDP-N-acetyl-D-glucosamine/UDP-N-acetyl-D-galactosamine dehydrogenase: CSHOW_1524.

[Further reactions]
UDP-2-acetamido-2-deoxy-alpha-D-ribo-hex-3-uluronate => UDP-2-acetamido-3-amino-2,3-dideoxy-alpha-D-glucuronate. UDP-2-acetamido-2-deoxy-alpha-D-ribo-hex-3-uluronate + L-Glutamate <=> UDP-2-acetamido-3-amino-2,3-dideoxy-alpha-D-glucuronate + 2-Oxoglutarate (R10141, EC 2.6.1.98). Catalysed by UDP-2-acetamido-2-deoxy-ribo-hexuluronate aminotransferase: CSHOW_1278.
UDP-glucose <=> UDP-alpha-D-galactose (R00291, EC 5.1.3.2). Catalysed by UDP-glucose 4-epimerase: gne (CSHOW_1527).
alpha-D-Glucose 6-phosphate <=> D-Fructose 6-phosphate (R13199, EC 5.3.1.9). Catalysed by glucose-6-phosphate isomerase: pgi (CSHOW_1427).

This pathway is Biosynthesis of nucleotide sugars - Campylobacter showae.
KEGG pathway csho01250
Class: Pathway map

[Modules complete in this genome]
CMP-KDO biosynthesis, ribulose-5P => CMP-KDO (M00063)
ADP-LDmanHep biosynthesis, sedoheptulose-7P => ADP-LDmanHep (M00064)
UDP-GlcNAc biosynthesis, prokaryotes, Fru-6P => UDP-GlcNAc (M00909)
UDP-MurNAc biosynthesis, Fru-6P => UDP-MurNAc (M00995)
UDP-GlcA/GalA biosynthesis, UDP-Glc => UDP-GlcA => UDP-GalA (M00999)
CMP-Pse5Ac7Ac biosynthesis, UDP-GlcNAc => CMP-Pse5Ac7Ac (M01007)
UDP-BacNAc4NAc biosynthesis, UDP-GlcNAc => UDP-BacNAc4NAc (M01010)
GDP-6-deoxy-Tal biosynthesis, GDP-Man => GDP-6-deoxy-Tal (M01019)
